Iron uptake and metabolism in an organism or community that the file does not name
Subsystem of SRR9274918.asm1 (Gibbons-Lab/2021_microbiome_course_data), a genome-scale metabolic model of an organism or community that the file does not name. It holds 6 reactions and 3 genes.
The model file names no subsystems; reactions are grouped by the subsystem or pathway that their identifiers have in BiGG, VMH, KEGG or MetaCyc, so a group may be only a fragment of its pathway.

1. Iron transport from ferric dicitrate via ABC system  periplasm
   ATP [cytosol] + Fe(III)dicitrate [periplasm] + H2O [cytosol] => ADP [cytosol] + Fe(III)dicitrate [cytosol] + H+ [cytosol] + Phosphate [cytosol]
   Genes: k141_16_34 or k141_93_41

2. Ferric dicitrate chelation
   2 Citrate + Iron (Fe3+) <=> Fe(III)dicitrate  (cytosol)
   Genes: none (spontaneous)

3. Ferrypioverdine  Pputida specific  Ton dependent transport
   Ferrypyoverdine P putida KT2440 specific [extracellular space] + H+ [periplasm] => Ferrypyoverdine P putida KT2440 specific [periplasm] + H+ [cytosol]

4. Ferrypyoverdine  dissociation reduction  Pputida specific
   2 Ferrypyoverdine P putida KT2440 specific + Reduced pyrroloquinoline-quinone <=> 2 Fe2+ + 2 H+ + Pyrroloquinoline-quinone + 2 Pyoverdine P putida specific  (periplasm)

5. Pyoverdine export system
   ATP [cytosol] + H2O [cytosol] + Pyoverdine P putida specific [periplasm] => ADP [cytosol] + H+ [cytosol] + Phosphate [cytosol] + Pyoverdine P putida specific [extracellular space]
   Genes: k141_45_37

6. Ferripyoverdine complex formation  P putida KT2440 specific
   Iron (Fe3+) + Pyoverdine P putida specific <=> Ferrypyoverdine P putida KT2440 specific  (extracellular space)
   Genes: none (spontaneous)